One subsystem of Pichia pastoris (Schwebus/DTU_Biobuilders_2021), a genome-scale metabolic model of Komagataella pastoris: 16 reactions and 8 genes.

- S-Adenosyl-L-methionine_C15H22N6O5S + [Myeline basic protein] L-arginine_C7H13N5O2R2 => S-Adenosyl-L-homocysteine_C14H20N6O5S + [Myeline basic protein] N(omega)-methyl-L-arginine_C8H15N5O2R2 in the cytosol. S-Adenosyl-L-methionine:[myelin-basic-protein]-arginine Nw-methyltransferase, encoded by PAS_chr1-3_0033.
- ATP_C10H16N5O13P3 + 5-Phospho-alpha-D-ribose 1-diphosphate_C5H13O14P3 => Diphosphate_P2H4O7 + 1-(5-Phospho-D-ribosyl)-ATP_C15H25N5O20P4 in the cytosol. 1-(5-phospho-D-ribosyl)-ATP:diphosphate, encoded by PAS_chr1-4_0234.
- H2O_H2O + 1-(5-Phospho-D-ribosyl)-ATP_C15H25N5O20P4 => Diphosphate_P2H4O7 + Phosphoribosyl-AMP_C15H23N5O14P2 in the cytosol. Phosphoribosyl-ATP pyrophosphohydrolase, encoded by PAS_chr1-4_0160.
- H2O_H2O + Phosphoribosyl-AMP_C15H23N5O14P2 => 5-(5-Phospho-D-ribosylaminoformimino)-1-(5-phosphoribosyl)- imidazole-4-carboxamide_C15H25N5O15P2 in the cytosol. 1-(5-phospho-D-ribosyl)-AMP 1,6-hydrolase, encoded by PAS_chr1-4_0160.
- 5-(5-Phospho-D-ribosylaminoformimino)-1-(5-phosphoribosyl)- imidazole-4-carboxamide_C15H25N5O15P2 => N-(5'-Phospho-D-1'-ribulosylformimino)-5-amino-1-(5''-phospho-D- ribosyl)-4-imidazolecarboxamide_C15H25N5O15P2 in the cytosol. N-(5'-Phospho-D-ribosylformimino)-5-amino-1-(5''-phospho-D-ribosyl)-4-imidazolecarboxamide ketol-isomerase, encoded by PAS_chr4_0343.
- L-Glutamine_C5H10N2O3 + N-(5'-Phospho-D-1'-ribulosylformimino)-5-amino-1-(5''-phospho-D- ribosyl)-4-imidazolecarboxamide_C15H25N5O15P2 => L-Glutamate_C5H9NO4 + 1-(5'-Phosphoribosyl)-5-amino-4-imidazolecarboxamide_C9H15N4O8P + D-erythro-1-(Imidazol-4-yl)glycerol 3-phosphate_C6H11N2O6P in the cytosol. Glutamine amidotransferase, encoded by PAS_chr4_0703.
- L-Glutamate_C5H9NO4 + 5-Formiminotetrahydrofolate_C20H24N8O6 <=> Tetrahydrofolate_C19H23N7O6 + N-Formimino-L-glutamate_C6H10N2O4 in the cytosol. 5-Formiminotetrahydrofolate:L-glutamate N-formiminotransferase, no gene assigned.
- L-Glutamate_C5H9NO4 + 3-(Imidazol-4-yl)-2-oxopropyl phosphate_C6H9N2O5P => 2-Oxoglutarate_C5H6O5 + L-Histidinol phosphate_C6H12N3O4P in the cytosol. 5-Amino-2-oxopentanoate:2-oxoglutarate aminotransferase, encoded by PAS_chr2-1_0684.
- H2O_H2O + L-Histidinol phosphate_C6H12N3O4P => Orthophosphate_H3PO4 + L-Histidinol_C6H11N3O in the cytosol. L-Histidinol-phosphate phosphohydrolase, encoded by PAS_chr1-1_0397.
- NAD+_C21H28N7O14P2 + L-Histidinol_C6H11N3O => NADH_C21H29N7O14P2 + H+_H + L-Histidinal_C6H9N3O in the cytosol. L-Histidinol:NAD+ oxidoreductase, encoded by PAS_chr1-4_0160.
- H+_H + 5-Formiminotetrahydrofolate_C20H24N8O6 <=> NH3_NH3 + 5,10-Methenyltetrahydrofolate_C20H22N7O6 in the cytosol. 5-Formiminotetrahydrofolate ammonia-lyase (cyclizing), no gene assigned.
- H2O_H2O + NAD+_C21H28N7O14P2 + L-Histidinal_C6H9N3O => NADH_C21H29N7O14P2 + H+_H + L-Histidine_C6H9N3O2 in the cytosol. L-Histidinal:NAD+ oxidoreductase, encoded by PAS_chr1-4_0160.
- L-Histidine_C6H9N3O2 => NH3_NH3 + Urocanate_C6H6N2O2 in the cytosol. histidine ammonia-lyase, no gene assigned.
- H2O_H2O + Urocanate_C6H6N2O2 => 4-Imidazolone-5-propanoate_C6H8N2O3 in the cytosol. 4,5-Dihydro-4-oxo-5-imidazolepropanoate hydro-lyase, no gene assigned.
- H2O_H2O + 4-Imidazolone-5-propanoate_C6H8N2O3 => N-Formimino-L-glutamate_C6H10N2O4 in the cytosol. 4-imidazolone-5-propanoate amidohydrolase, no gene assigned.
- D-erythro-1-(Imidazol-4-yl)glycerol 3-phosphate_C6H11N2O6P => H2O_H2O + 3-(Imidazol-4-yl)-2-oxopropyl phosphate_C6H9N2O5P in the cytosol. D-erythro-1-(Imidazol-4-yl)glycerol 3-phosphate hydro-lyase, encoded by PAS_chr3_0788.

Subsystem: Histidine metabolism